A KEGG organism pathway
Organism: Thermogutta terrifontis (Prokaryotes > Bacteria > Planctomycetota > Thermogutta) (part 1 of 2)
Derived from the reference map by orthology, which does not show that the pathway is active here.

Reaction sequence 1
Step 1: beta-D-Glucose 6-phosphate <=> D-Glucono-1,5-lactone 6-phosphate. beta-D-Glucose 6-phosphate + NADP+ <=> D-Glucono-1,5-lactone 6-phosphate + NADPH + H+ (R02736, EC 1.1.1.363, 1.1.1.49). Catalysed by glucose-6-phosphate 1-dehydrogenase: THTE_1713. Alternatively: beta-D-Glucose 6-phosphate + NAD+ <=> D-Glucono-1,5-lactone 6-phosphate + NADH + H+ (R10907, EC 1.1.1.363). Catalysed by glucose-6-phosphate 1-dehydrogenase: THTE_1713.
Step 2: D-Glucono-1,5-lactone 6-phosphate <=> 6-Phospho-D-gluconate. D-Glucono-1,5-lactone 6-phosphate + H2O <=> 6-Phospho-D-gluconate (R02035, EC 3.1.1.31). Catalysed by 6-phosphogluconolactonase: THTE_4372.
Step 3: 6-Phospho-D-gluconate <=> D-Ribulose 5-phosphate. 6-Phospho-D-gluconate + NADP+ <=> D-Ribulose 5-phosphate + CO2 + NADPH + H+ (R01528, EC 1.1.1.44). Catalysed by 6-phosphogluconate dehydrogenase: THTE_2631. Alternatively: 6-Phospho-D-gluconate + NAD+ <=> D-Ribulose 5-phosphate + CO2 + NADH + H+ (R10221, EC 1.1.1.343). Catalysed by 6-phosphogluconate dehydrogenase: THTE_2631.

Reaction sequence 2
Step 1: Sulfate <=> Adenylyl sulfate. ATP + Sulfate <=> Diphosphate + Adenylyl sulfate (R00529, EC 2.7.7.4). Catalysed by sulfate adenylyltransferase: THTE_0679.
Step 2: Adenylyl sulfate <=> 3'-Phosphoadenylyl sulfate. ATP + Adenylyl sulfate <=> ADP + 3'-Phosphoadenylyl sulfate (R00509, EC 2.7.1.25). Catalysed by adenylylsulfate kinase: THTE_0082.
Step 3: 3'-Phosphoadenylyl sulfate <=> Sulfite. Thioredoxin + 3'-Phosphoadenylyl sulfate <=> Thioredoxin disulfide + Sulfite + Adenosine 3',5'-bisphosphate (R02021, EC 1.8.4.8). Catalysed by phosphoadenosine phosphosulfate reductase: THTE_0633.
Step 4: Sulfite <=> Hydrogen sulfide. Hydrogen sulfide + 6 Oxidized ferredoxin + 3 H2O <=> Sulfite + 6 Reduced ferredoxin + 6 H+ (R00859, EC 1.8.7.1). Catalysed by sulfite reductase (ferredoxin): THTE_1867.

Reaction sequence 3
Step 1: Acetyl-CoA <=> Acetyl phosphate. Acetyl-CoA + Orthophosphate <=> CoA + Acetyl phosphate (R00230, EC 2.3.1.8). Catalysed by putative phosphotransacetylase: THTE_1315.
Step 2: Acetyl phosphate <=> Acetate. ATP + Acetate <=> ADP + Acetyl phosphate (R00315, EC 2.7.2.1). Catalysed by acetate kinase: THTE_1319, THTE_2274.

Reaction sequence 4 (genes listed for only part of it)
Step 1: beta-D-Glucose 6-phosphate <=> D-Glucono-1,5-lactone 6-phosphate. Reaction R02736 (THTE_1713), as in step 1 of reaction sequence 1. Alternatively: Reaction R10907 (THTE_1713), as in step 1 of reaction sequence 1.
Step 2: D-Glucono-1,5-lactone 6-phosphate <=> 6-Phospho-D-gluconate. Reaction R02035 (THTE_4372), as in step 2 of reaction sequence 1.
Step 3: 6-Phospho-D-gluconate <=> D-Ribulose 5-phosphate. Reaction R01528 (THTE_2631), as in step 3 of reaction sequence 1. Alternatively: Reaction R10221 (THTE_2631), as in step 3 of reaction sequence 1.
Step 4: D-Ribulose 5-phosphate <=> D-Xylulose 5-phosphate (R01529, EC 5.1.3.1). Catalysed by ribulose-phosphate 3-epimerase: THTE_0930.
Step 5: From the product of step 3: D-Ribulose 5-phosphate <=> D-Ribose 5-phosphate. D-Ribose 5-phosphate <=> D-Ribulose 5-phosphate (R01056, EC 5.3.1.6). Catalysed by ribose 5-phosphate isomerase B: THTE_1333, THTE_4377.
Step 6: D-Ribose 5-phosphate + D-Xylulose 5-phosphate <=> Sedoheptulose 7-phosphate + D-Glyceraldehyde 3-phosphate. Sedoheptulose 7-phosphate + D-Glyceraldehyde 3-phosphate <=> D-Ribose 5-phosphate + D-Xylulose 5-phosphate (R01641, EC 2.2.1.1). Catalysed by transketolase: THTE_0645.
Step 7: Sedoheptulose 7-phosphate + D-Glyceraldehyde 3-phosphate <=> D-Erythrose 4-phosphate + D-Fructose 6-phosphate. Reaction R08575. No gene is listed for this step.
Step 8: D-Erythrose 4-phosphate + D-Xylulose 5-phosphate <=> D-Fructose 6-phosphate + D-Glyceraldehyde 3-phosphate. D-Fructose 6-phosphate + D-Glyceraldehyde 3-phosphate <=> D-Erythrose 4-phosphate + D-Xylulose 5-phosphate (R01067, EC 2.2.1.1). Catalysed by transketolase: THTE_0645.
Step 9: D-Fructose 6-phosphate <=> alpha-D-Glucose 6-phosphate. alpha-D-Glucose 6-phosphate <=> D-Fructose 6-phosphate (R13199, EC 5.3.1.9). Catalysed by glucose-6-phosphate isomerase: THTE_1855.
Step 10: alpha-D-Glucose 6-phosphate <=> beta-D-Glucose 6-phosphate (R02739, EC 5.3.1.9). Catalysed by glucose-6-phosphate isomerase: THTE_1855.

Reaction sequence 5 (genes listed for only part of it)
Step 1: Acetyl-CoA <=> Pyruvate. 2 Reduced ferredoxin + Acetyl-CoA + CO2 + 2 H+ <=> 2 Oxidized ferredoxin + Pyruvate + CoA (R01196, EC 1.2.7.1, 1.2.7.11). Catalysed by 2-oxoglutarate/2-oxoacid ferredoxin oxidoreductase subunit alpha: THTE_0056; 2-oxoglutarate/2-oxoacid ferredoxin oxidoreductase subunit beta: THTE_0055; pyruvate-ferredoxin/flavodoxin oxidoreductase: THTE_4058. Alternatively: Pyruvate + CoA + Oxidized flavodoxin <=> Acetyl-CoA + CO2 + Reduced flavodoxin (R10866, EC 1.2.8.1). Catalysed by pyruvate-ferredoxin/flavodoxin oxidoreductase: THTE_4058.
Step 2: Pyruvate <=> Phosphoenolpyruvate. ATP + Pyruvate + Orthophosphate <=> AMP + Phosphoenolpyruvate + Diphosphate (R00206, EC 2.7.9.1). Catalysed by pyruvate, orthophosphate dikinase: THTE_3681.
Step 3: Phosphoenolpyruvate <=> Oxaloacetate. Reaction R00345. No gene is listed for this step.
Step 4: Oxaloacetate <=> (S)-Malate. (S)-Malate + NAD+ <=> Oxaloacetate + NADH + H+ (R00342, EC 1.1.1.37). Catalysed by malate dehydrogenase: THTE_1184.
Step 5: (S)-Malate <=> Fumarate. (S)-Malate <=> Fumarate + H2O (R01082, EC 4.2.1.2). Catalysed by fumarate hydratase, class II: THTE_0765.
Step 6: Fumarate <=> Succinate. Quinone + Succinate <=> Hydroquinone + Fumarate (R02164, EC 1.3.5.1). Catalysed by succinate dehydrogenase flavoprotein subunit: THTE_3869; succinate dehydrogenase iron-sulfur subunit: THTE_3868; succinate dehydrogenase cytochrome b subunit: THTE_3870.
Step 7: Succinate <=> Succinyl-CoA. ATP + Succinate + CoA <=> ADP + Orthophosphate + Succinyl-CoA (R00405, EC 6.2.1.5). Catalysed by succinyl-CoA synthetase alpha subunit: THTE_3900; succinyl-CoA synthetase beta subunit: THTE_3898.
Step 8: Succinyl-CoA <=> 2-Oxoglutarate. 2 Reduced ferredoxin + Succinyl-CoA + CO2 + 2 H+ <=> 2 Oxidized ferredoxin + 2-Oxoglutarate + CoA (R01197, EC 1.2.7.11, 1.2.7.3). Catalysed by 2-oxoglutarate/2-oxoacid ferredoxin oxidoreductase subunit alpha: THTE_0056; 2-oxoglutarate/2-oxoacid ferredoxin oxidoreductase subunit beta: THTE_0055.
Step 9: 2-Oxoglutarate <=> Isocitrate. Reaction R00267. No gene is listed for this step.
Step 10: Isocitrate <=> cis-Aconitate. Isocitrate <=> cis-Aconitate + H2O (R01900, EC 4.2.1.3). Catalysed by aconitate hydratase A / 2-methylisocitrate dehydratase: THTE_3127.
Step 11: cis-Aconitate <=> Citrate. Citrate <=> cis-Aconitate + H2O (R01325, EC 4.2.1.3). Catalysed by aconitate hydratase A / 2-methylisocitrate dehydratase: THTE_3127.
Step 12: Citrate <=> (3S)-Citryl-CoA. Reaction R01322. No gene is listed for this step.
Step 13: (3S)-Citryl-CoA <=> Oxaloacetate + Acetyl-CoA. Reaction R00354. No gene is listed for this step.

Reaction sequence 6 (genes listed for only part of it)
Step 1: CO2 + D-Ribulose 1,5-bisphosphate <=> 3-Phospho-D-glycerate. Reaction R00024. No gene is listed for this step.
Step 2: 3-Phospho-D-glycerate <=> 3-Phospho-D-glyceroyl phosphate. ATP + 3-Phospho-D-glycerate <=> ADP + 3-Phospho-D-glyceroyl phosphate (R01512, EC 2.7.2.3). Catalysed by phosphoglycerate kinase: THTE_3374.
Step 3: 3-Phospho-D-glyceroyl phosphate <=> D-Glyceraldehyde 3-phosphate. D-Glyceraldehyde 3-phosphate + Orthophosphate + NAD+ <=> 3-Phospho-D-glyceroyl phosphate + NADH + H+ (R01061, EC 1.2.1.12). Catalysed by glyceraldehyde 3-phosphate dehydrogenase (phosphorylating): THTE_2985.
Step 4: D-Glyceraldehyde 3-phosphate <=> Glycerone phosphate (R01015, EC 5.3.1.1). Catalysed by triosephosphate isomerase (TIM): THTE_0046.
Step 5: D-Glyceraldehyde 3-phosphate + Glycerone phosphate <=> D-Fructose 1,6-bisphosphate. D-Fructose 1,6-bisphosphate <=> Glycerone phosphate + D-Glyceraldehyde 3-phosphate (R01068, EC 4.1.2.13). Catalysed by fructose-bisphosphate aldolase, class II: THTE_1419.
Step 6: D-Fructose 1,6-bisphosphate <=> D-Fructose 6-phosphate. Reaction R00762. No gene is listed for this step.
Step 7: D-Fructose 6-phosphate + D-Glyceraldehyde 3-phosphate <=> D-Erythrose 4-phosphate + D-Xylulose 5-phosphate. Reaction R01067 (THTE_0645), as in step 8 of reaction sequence 4.
Step 8: D-Erythrose 4-phosphate + Glycerone phosphate <=> Sedoheptulose 1,7-bisphosphate. Sedoheptulose 1,7-bisphosphate <=> Glycerone phosphate + D-Erythrose 4-phosphate (R01829, EC 4.1.2.13). Catalysed by fructose-bisphosphate aldolase, class II: THTE_1419.
Step 9: From the product of step 7: D-Erythrose 4-phosphate + D-Fructose 6-phosphate <=> Sedoheptulose 7-phosphate + D-Glyceraldehyde 3-phosphate. Reaction R08575. No gene is listed for this step.
Step 10: From the product of step 8: Sedoheptulose 1,7-bisphosphate <=> Sedoheptulose 7-phosphate. Reaction R01845. No gene is listed for this step.
Step 11: Sedoheptulose 7-phosphate + D-Glyceraldehyde 3-phosphate <=> D-Ribose 5-phosphate + D-Xylulose 5-phosphate. Reaction R01641 (THTE_0645), as in step 6 of reaction sequence 4.
Step 12: D-Ribose 5-phosphate <=> D-Ribulose 5-phosphate. Reaction R01056 (THTE_1333, THTE_4377), as in step 5 of reaction sequence 4.
Step 13: From the product of step 11: D-Xylulose 5-phosphate <=> D-Ribulose 5-phosphate. Reaction R01529 (THTE_0930), as in step 4 of reaction sequence 4.
Step 14: D-Ribulose 5-phosphate <=> D-Ribulose 1,5-bisphosphate. Reaction R01523. No gene is listed for this step.

Reaction sequence 7 (genes listed for only part of it)
Step 1: Methylamine <=> 2-(Methylthio)ethanesulfonate. Methylamine + Coenzyme M <=> Ammonia + 2-(Methylthio)ethanesulfonate (R09998, EC 2.1.1.247). Catalysed by [methyl-Co(III) methylamine-specific corrinoid protein]:coenzyme M methyltransferase: THTE_3705.
Step 2: New starting compound: Dimethylamine <=> 2-(Methylthio)ethanesulfonate. Dimethylamine + Coenzyme M <=> 2-(Methylthio)ethanesulfonate + Methylamine (R09999, EC 2.1.1.247). Catalysed by [methyl-Co(III) methylamine-specific corrinoid protein]:coenzyme M methyltransferase: THTE_3705.
Step 3: New starting compound: Trimethylamine <=> 2-(Methylthio)ethanesulfonate. Trimethylamine + Coenzyme M <=> 2-(Methylthio)ethanesulfonate + Dimethylamine (R09124, EC 2.1.1.247). Catalysed by [methyl-Co(III) methylamine-specific corrinoid protein]:coenzyme M methyltransferase: THTE_3705.
Step 4: 2-(Methylthio)ethanesulfonate + Coenzyme B <=> Methane + Coenzyme M 7-mercaptoheptanoylthreonine-phosphate heterodisulfide. Reaction R04541. No gene is listed for this step.
Step 5: Coenzyme M 7-mercaptoheptanoylthreonine-phosphate heterodisulfide <=> Coenzyme B. Coenzyme B + Coenzyme M + 2 Oxidized ferredoxin <=> Coenzyme M 7-mercaptoheptanoylthreonine-phosphate heterodisulfide + 2 Reduced ferredoxin + 2 H+ (R11931, EC 1.8.7.3). Catalysed by heterodisulfide reductase subunit A2: THTE_1530, THTE_4310; heterodisulfide reductase subunit B2: THTE_4308; heterodisulfide reductase subunit C2: THTE_4307. Alternatively: Coenzyme B + Coenzyme M + 2 Coenzyme F420 + 2 Reduced ferredoxin + 2 H+ <=> Coenzyme M 7-mercaptoheptanoylthreonine-phosphate heterodisulfide + 2 Reduced coenzyme F420 + 2 Oxidized ferredoxin (R11928, EC 1.8.98.4). Catalysed by heterodisulfide reductase subunit A2: THTE_1530, THTE_4310; heterodisulfide reductase subunit B2: THTE_4308; heterodisulfide reductase subunit C2: THTE_4307. Alternatively: Coenzyme B + Coenzyme M + 2 Reduced ferredoxin + 2 H+ <=> Coenzyme M 7-mercaptoheptanoylthreonine-phosphate heterodisulfide + 2 Oxidized ferredoxin + 2 Hydrogen (R11943, EC 1.8.98.5). Catalysed by heterodisulfide reductase subunit A2: THTE_1530, THTE_4310; heterodisulfide reductase subunit B2: THTE_4308; heterodisulfide reductase subunit C2: THTE_4307; F420-non-reducing hydrogenase large subunit: THTE_4313; F420-non-reducing hydrogenase iron-sulfur subunit: THTE_4311; F420-non-reducing hydrogenase small subunit: THTE_4312. Alternatively: Coenzyme B + Coenzyme M + 2 Reduced ferredoxin + 2 CO2 + 2 H+ <=> Coenzyme M 7-mercaptoheptanoylthreonine-phosphate heterodisulfide + 2 Oxidized ferredoxin + 2 Formate (R11944, EC 1.8.98.6). Catalysed by heterodisulfide reductase subunit A2: THTE_1530, THTE_4310; heterodisulfide reductase subunit B2: THTE_4308; heterodisulfide reductase subunit C2: THTE_4307; F420-non-reducing hydrogenase iron-sulfur subunit: THTE_4311.

Reaction sequence 8 (genes listed for only part of it)
Step 1: CO2 <=> CO. Reaction R07157. No gene is listed for this step.
Step 2: From the substrate of step 1: CO2 <=> Formate. Reaction R00134 or R12754. No gene is listed for this step.
Step 3: Formate + Tetrahydrofolate <=> 10-Formyltetrahydrofolate. Tetrahydrofolate + Formate + ATP <=> ADP + Orthophosphate + 10-Formyltetrahydrofolate (R00943, EC 6.3.4.3). Catalysed by formate--tetrahydrofolate ligase: THTE_1797.
Step 4: 10-Formyltetrahydrofolate <=> 5,10-Methenyltetrahydrofolate. 5,10-Methenyltetrahydrofolate + H2O <=> 10-Formyltetrahydrofolate + H+ (R01655, EC 3.5.4.9). Catalysed by methylenetetrahydrofolate dehydrogenase (NADP+) / methenyltetrahydrofolate cyclohydrolase: THTE_1611.
Step 5: 5,10-Methenyltetrahydrofolate <=> 5,10-Methylenetetrahydrofolate. 5,10-Methylenetetrahydrofolate + NADP+ <=> 5,10-Methenyltetrahydrofolate + NADPH (R01220, EC 1.5.1.5). Catalysed by methylenetetrahydrofolate dehydrogenase (NADP+) / methenyltetrahydrofolate cyclohydrolase: THTE_1611.
Step 6: 5,10-Methylenetetrahydrofolate <=> 5-Methyltetrahydrofolate. 5-Methyltetrahydrofolate + NAD+ <=> 5,10-Methylenetetrahydrofolate + NADH + H+ (R07168, EC 1.5.1.54). Catalysed by methylenetetrahydrofolate reductase (NADH): THTE_2051; methionine synthase / methylenetetrahydrofolate reductase (NADH): THTE_0698.
Step 7: CO + 5-Methyltetrahydrofolate <=> Tetrahydrofolate + Acetyl-CoA. 5-Methyltetrahydrofolate + Co(I) corrinoid protein + H+ <=> Methyl-Co(III) corrinoid protein + Tetrahydrofolate (R02289, EC 2.1.1.258). Catalysed by 5-methyltetrahydrofolate corrinoid/iron sulfur protein methyltransferase: THTE_3701. Then: Acetyl-CoA + Co(I) corrinoid protein + H+ <=> CO + Methyl-Co(III) corrinoid protein + CoA (R08433). No gene is listed for this reaction. Alternatively: Tetrahydrofolate + Acetyl-CoA <=> 5-Methyltetrahydrofolate + CoA + CO (R10243, EC 2.1.1.258). Catalysed by 5-methyltetrahydrofolate corrinoid/iron sulfur protein methyltransferase: THTE_3701.

Reaction sequence 9
Step 1: Nitrate <=> Nitrite. Nitrite + Acceptor + H2O <=> Nitrate + Reduced acceptor (R00798, EC 1.7.99.-). Catalysed by nitrate reductase / nitrite oxidoreductase, alpha subunit: THTE_1509; nitrate reductase / nitrite oxidoreductase, beta subunit: THTE_1508. Alternatively: Nitrate + Hydroquinone <=> Nitrite + Quinone + H2O (R09497, EC 1.7.5.1). Catalysed by nitrate reductase / nitrite oxidoreductase, alpha subunit: THTE_1509; nitrate reductase / nitrite oxidoreductase, beta subunit: THTE_1508.
Step 2: Nitrite <=> Ammonia. Ammonia + 2 H2O + 6 Ferricytochrome c <=> Nitrite + 6 Ferrocytochrome c + 6 H+ (R05712, EC 1.7.2.2). Catalysed by nitrite reductase (cytochrome c-552): THTE_1450; cytochrome c nitrite reductase small subunit: THTE_1449.

Further reactions
Acetyl-CoA <=> Malonyl-CoA. ATP + Acetyl-CoA + HCO3- <=> ADP + Orthophosphate + Malonyl-CoA (R00742, EC 6.4.1.2). Catalysed by acetyl-CoA carboxylase, biotin carboxylase subunit: THTE_1055; acetyl-CoA carboxylase carboxyl transferase subunit alpha: THTE_1836; acetyl-CoA carboxylase carboxyl transferase subunit beta: THTE_0088; acetyl-CoA carboxylase biotin carboxyl carrier protein: THTE_1054.
3-Hydroxypropionyl-CoA <=> Propenoyl-CoA. 3-Hydroxypropionyl-CoA <=> Propenoyl-CoA + H2O (R03045, EC 4.2.1.17). Catalysed by 3-hydroxyacyl-CoA dehydrogenase / enoyl-CoA hydratase / 3-hydroxybutyryl-CoA epimerase: THTE_3079.
Propenoyl-CoA <=> Propanoyl-CoA. Propanoyl-CoA + NADP+ <=> Propenoyl-CoA + NADPH + H+ (R00919, EC 1.3.1.-). Catalysed by acrylyl-CoA reductase (NADPH): THTE_2448.
Crotonoyl-CoA <=> (S)-3-Hydroxybutanoyl-CoA. (S)-3-Hydroxybutanoyl-CoA <=> Crotonoyl-CoA + H2O (R03026, EC 4.2.1.17). Catalysed by 3-hydroxyacyl-CoA dehydrogenase / enoyl-CoA hydratase / 3-hydroxybutyryl-CoA epimerase: THTE_3079.
(S)-3-Hydroxybutanoyl-CoA <=> Acetoacetyl-CoA. (S)-3-Hydroxybutanoyl-CoA + NAD+ <=> Acetoacetyl-CoA + NADH + H+ (R01975, EC 1.1.1.35). Catalysed by 3-hydroxyacyl-CoA dehydrogenase / enoyl-CoA hydratase / 3-hydroxybutyryl-CoA epimerase: THTE_3079.
4-Hydroxy-2-oxopentanoate <=> Pyruvate + Acetaldehyde. Acetaldehyde + Pyruvate <=> 4-Hydroxy-2-oxopentanoate (R00750, EC 4.1.3.39). Catalysed by 4-hydroxy 2-oxovalerate aldolase: THTE_4184.
Oxaloacetate + Acetyl-CoA <=> Citrate. Citrate + CoA <=> Acetyl-CoA + H2O + Oxaloacetate (R00351, EC 2.3.3.1). Catalysed by citrate synthase: THTE_1896.
2-Oxoglutarate <=> L-Glutamate. L-Glutamate + NADP+ + H2O <=> 2-Oxoglutarate + Ammonia + NADPH + H+ (R00248, EC 1.4.1.13). Catalysed by glutamate synthase (NADPH) small chain: THTE_0668.
Glycine <=> L-Serine. 5,10-Methylenetetrahydrofolate + Glycine + H2O <=> Tetrahydrofolate + L-Serine (R00945, EC 2.1.2.1). Catalysed by glycine hydroxymethyltransferase: THTE_3537, THTE_4411.
D-Glycerate <=> 2-Phospho-D-glycerate. D-Glycerate + ATP <=> 2-Phospho-D-glycerate + ADP (R08572, EC 2.7.1.165). Catalysed by glycerate 2-kinase: THTE_3735.
2-Phospho-D-glycerate <=> Phosphoenolpyruvate. 2-Phospho-D-glycerate <=> Phosphoenolpyruvate + H2O (R00658, EC 4.2.1.11). Catalysed by enolase 1/2/3: THTE_1986.
trans-Cinnamate <=> cis-3-(3-Carboxyethenyl)-3,5-cyclohexadiene-1,2-diol. trans-Cinnamate + Oxygen + NADH + H+ <=> cis-3-(3-Carboxyethenyl)-3,5-cyclohexadiene-1,2-diol + NAD+ (R06783, EC 1.14.12.19). Catalysed by 3-phenylpropionate/trans-cinnamate dioxygenase ferredoxin component: THTE_4297.
2-Hydroxy-6-ketononatrienedioate <=> 2-Hydroxy-2,4-pentadienoate. 2-Hydroxy-6-ketononatrienedioate + H2O <=> 2-Hydroxy-2,4-pentadienoate + Fumarate (R06789, EC 3.7.1.14). Catalysed by 2-hydroxy-6-oxonona-2,4-dienedioate hydrolase: THTE_1541.

The pathway described above: Microbial metabolism in diverse environments - Thermogutta terrifontis
KEGG pathway ttf01120
Class: Pathway map
